Staphylococcus aureus subsp. aureus USA300_TCH1516_GCF_000017085.1.seed (wupeng1998/PEAR): genome-scale metabolic model of Staphylococcus aureus subsp. aureus USA300
File Staphylococcus aureus subsp. aureus USA300_TCH1516_GCF_000017085.1.seed.xml in the GitHub repository wupeng1998/PEAR.
kbase_compartment_data_c0: {'pH': 7, 'potential': 0, 'compartmentIndex': '0'}
kbase_compartment_data_e0: {'pH': 7, 'potential': 0, 'compartmentIndex': '0'}

The model has 1215 reactions, 1091 metabolites and 783 genes. Metabolites by compartment: cytosol 986, extracellular 105.
The model file names no subsystems; reactions are grouped by the subsystem or pathway that their identifiers have in BiGG, VMH, KEGG or MetaCyc, so a group may be only a fragment of its pathway.

Subsystems (reactions, genes):
- Reactions with no subsystem: 267, 203
- Transport: 126, 156
- Exchange and demand reactions: 108, 0
- Purine metabolism: 70, 57
- Pyrimidine metabolism: 66, 37
- Fatty acid biosynthesis: 31, 12
- Glycine, serine and threonine metabolism: 27, 34
- Arginine and proline metabolism: 23, 33
- Glycolysis / Gluconeogenesis: 22, 28
- Porphyrin and chlorophyll metabolism: 22, 13
- Phenylalanine, tyrosine and tryptophan biosynthesis: 18, 16
- Cysteine and methionine metabolism: 17, 14
- Folate biosynthesis: 16, 12
- Alanine, aspartate and glutamate metabolism: 16, 17
- Histidine metabolism: 15, 14
- Amino sugar and nucleotide sugar metabolism: 15, 16
- Nicotinate and nicotinamide metabolism: 15, 9
- Pantothenate and CoA biosynthesis: 14, 10
- Pentose phosphate pathway: 14, 13
- Valine, leucine and isoleucine degradation: 13, 7
- Lysine biosynthesis: 13, 9
- Fatty acid elongation: 12, 4
- Citrate cycle (TCA cycle): 12, 11
- Ubiquinone and other terpenoid-quinone biosynthesis: 12, 11
- Valine, leucine and isoleucine biosynthesis: 11, 9
- Riboflavin metabolism: 10, 5
- Fatty Acid Degradation: 10, 5
- Terpenoid backbone biosynthesis: 10, 8
- biotin biosynthesis I: 10, 6
- Thiamine metabolism: 9, 5
- One carbon pool by folate: 9, 7
- Galactose metabolism: 9, 17
- Peptidoglycan biosynthesis: 8, 6
- Biotin metabolism: 8, 5
- Pyruvate metabolism: 7, 9
- Glycerophospholipid metabolism: 6, 7
- Glyoxylate and dicarboxylate metabolism: 6, 5
- molybdenum cofactor biosynthesis: 6, 5
- Methane metabolism: 5, 5
- Fructose and mannose metabolism: 5, 5
- superpathway of chorismate metabolism: 4, 3
- Propanoate metabolism: 4, 6
- Vitamin B6 metabolism: 4, 4
- Phenylalanine metabolism: 3, 8
- Nitrogen metabolism: 3, 2
- Carbon fixation in photosynthetic organisms: 3, 3
- D-Alanine metabolism: 3, 3
- D-Glutamine and D-glutamate metabolism: 3, 3
- Glutathione metabolism: 3, 6
- Butanoate metabolism: 3, 5
- Glycerolipid metabolism: 3, 6
- beta-Alanine metabolism: 3, 4
- staphyloxanthin biosynthesis: 3, 1
- 6-hydroxymethyl-dihydropterin diphosphate biosynthesis II (Methanocaldococcus): 3, 0
- ubiquinol-8 biosynthesis (eukaryotic): 3, 0
- Starch and sucrose metabolism: 2, 2
- Lysine degradation: 2, 1
- glycerol-3-phosphate to cytochrome bo oxidase electron transfer: 2, 1
- Taurine and hypotaurine metabolism: 2, 2
- Inositol phosphate metabolism: 2, 1
- Aminobenzoate degradation: 2, 2
- Pentose and glucuronate interconversions: 2, 3
- Carbon fixation pathways in prokaryotes: 2, 2
- Lipoic acid metabolism: 2, 2
- Streptomycin biosynthesis: 2, 2
- adenosylcobalamin biosynthesis II (aerobic): 2, 1
- aerobic respiration I (cytochrome c): 2, 5
- Sulfur metabolism: 2, 4
- long-chain fatty acid activation: 2, 2
- Tryptophan metabolism: 2, 1
- bis(guanylyl molybdenum cofactor) biosynthesis: 2, 1
- Biosynthesis of siderophore group nonribosomal peptides: 1, 1
- S-adenosyl-L-methionine cycle I: 1, 1
- (aminomethyl)phosphonate degradation: 1, 1
- spermine and spermidine degradation I: 1, 1
- poly(ribitol phosphate) wall teichoic acid biosynthesis I (B. subtilis): 1, 1
- Cyanoamino acid metabolism: 1, 1
- L-lysine biosynthesis I: 1, 1
- glycerol degradation I: 1, 1
- Synthesis and degradation of ketone bodies: 1, 1
- 1,3-propanediol biosynthesis (engineered): 1, 1
- superoxide radicals degradation: 1, 2
- TCA cycle VII (acetate-producers): 1, 2
- Butirosin and neomycin biosynthesis: 1, 1
- Aminoacyl-tRNA biosynthesis: 1, 1
- rubber biosynthesis: 1, 1
- glycerol degradation V: 1, 4
- heterolactic fermentation: 1, 1
- ATP biosynthesis: 1, 9
- Tyrosine metabolism: 1, 1
- superpathway of methylglyoxal degradation: 1, 1
- ophiobolin F biosynthesis: 1, 2
- enterobacterial common antigen biosynthesis: 1, 1
- phenylmercury acetate degradation: 1, 1
- pyruvate to cytochrome bo oxidase electron transfer: 1, 1
- Styrene degradation: 1, 1
- superpathway of histidine, purine, and pyrimidine biosynthesis: 1, 1
- Lipopolysaccharide biosynthesis: 1, 1
- 9-decynoate biosynthesis: 1, 1
- sedoheptulose bisphosphate bypass: 1, 1
- pyruvate fermentation to ethanol II: 1, 1
- pentose phosphate pathway (oxidative branch) I: 1, 1
- thiamine diphosphate biosynthesis I (E. coli): 1, 1
- base-degraded thiamine salvage: 1, 1
- biotin biosynthesis II: 1, 1
- guanylyl molybdenum cofactor biosynthesis: 1, 1
- pyruvate fermentation to acetate and lactate I: 1, 4
- arsenic detoxification (yeast): 1, 1
- Carotenoid biosynthesis: 1, 1
- L-lysine degradation VII: 1, 0
- Tropane, piperidine and pyridine alkaloid biosynthesis: 1, 0
- trehalose biosynthesis I: 1, 0
- mixed acid fermentation: 1, 0

Biomass reaction GramPositiveBiomass: 0.026 DNA + 0.5284 Protein + 0.0655 mRNA + 0.00719123 CoA + 0.00719123 ACP + 0.00719123 NAD + 0.00719123 NADP + 0.00719123 K+ + 0.00719123 Mg + 0.00719123 fe3 + 0.00719123 Ca2+ + 0.00719123 Cl- + 0.00719123 Co2+ + 0.00719123 Cu2+ + 0.00719123 FAD + 0.00719123 Fe2+ + 0.00719123 Mn2+ + 0.00719123 Sulfate + 0.00719123 Zn2+ + 0.00719123 Pyridoxal phosphate + 0.00719123 Riboflavin + 0.00719123 S-Adenosyl-L-methionine + 0.00719123 10-Formyltetrahydrofolate + 0.00719123 Tetrahydrofolate + 0.00719123 5-Methyltetrahydrofolate + 0.00719123 GSH + 0.00719123 Heme + 0.00719123 Siroheme + 0.00719123 Spermidine + 0.00719123 Putrescine + 0.00719123 TPP + 0.00719123 Ubiquinone-8 + 0.00719123 2-Demethylmenaquinone 8 + 0.00719123 Menaquinone 8 + 0.00719123 Calomide + 0.00719123 BIOT + 0.00719123 UDP-N-acetylglucosamine + 0.00719123 FMN + 0.0250821 Stearoylcardiolipin (B. subtilis) + 0.0250821 Phosphatidylglycerol dioctadecanoyl + 0.0250821 phosphatidylethanolamine dioctadecanoyl + 0.00309376 Stearoyllipoteichoic acid (n=24), linked, unsubstituted + 0.00309376 Stearoyllipoteichoic acid (n=24), linked, glucose substituted + 0.00309376 Stearoyllipoteichoic acid (n=24), linked, N-acetyl-D-glucosamine + 0.00309376 Stearoyllipoteichoic acid (n=24), linked, D-alanine substituted + 0.00309376 glycerol teichoic acid (n=45), linked, unsubstituted + 0.00309376 glycerol teichoic acid (n=45), linked, D-ala substituted + 0.00309376 glycerol teichoic acid (n=45), linked, glucose substituted + 0.00309376 tcam + 0.00309376 Bactoprenyl diphosphate + 0.00309376 Peptidoglycan polymer (n subunits) + 41.257 ATP + 41.257 H+ => 0.00719123 apo-ACP + 41.2498 Phosphate + 0.00719123 Dimethylbenzimidazole + 0.00719123 Cobinamide + 0.012375 Peptidoglycan polymer (n-1 subunits) + 41.257 H2O + 41.257 ADP + Biomass